1965603.0 (lanl/friendlyNets): Purine metabolism
Organism: Blautia sp. An249
59 reactions and 43 genes.
The model file names no subsystems; reactions are grouped by the subsystem or pathway that their identifiers have in BiGG, VMH, KEGG or MetaCyc, so a group may be only a fragment of its pathway.

- XTP + H2O => XMP + PPi + 2 H+ in the cytosol. XTP pyrophosphohydrolase (EC 3.6.1.-, 3.6.1.19, 3.6.1.66), encoded by WP_275532209.1.
- H2O + ATP + L-Glutamine + XMP => PPi + AMP + L-Glutamate + 3 H+ + GMP in the cytosol. Xanthosine-5'-phosphate:L-glutamine amido-ligase (AMP-forming) (EC 6.3.5.2), encoded by WP_087223156.1 or WP_087223156.1 or WP_002578498.1.
- GMP + H2O => Guanosine + Phosphate in the cytosol. Guanosine 5'-monophosphate phosphohydrolase (EC 3.1.3.5), encoded by WP_087223002.1 or WP_162610642.1.
- Phosphate + Guanosine <=> Guanine + Ribose 1-phosphate in the cytosol. guanosine:phosphate alpha-D-ribosyltransferase (EC 2.4.2.1, 2.4.2.15), encoded by WP_087225751.1.
- PRPP + Guanine => PPi + H+ + GMP in the cytosol. GMP:diphosphate 5-phospho-alpha-D-ribosyltransferase (EC 2.4.2.22, 2.4.2.7, 2.4.2.8), encoded by WP_087219795.1.
- ATP + H+ + GMP <=> ADP + GDP in the cytosol. ATP:GMP phosphotransferase (EC 2.7.4.8), encoded by WP_087224327.1 or WP_087220688.1.
- Phosphate + Deoxyguanosine <=> Guanine + deoxyribose-1-phosphate in the cytosol. Deoxyguanosine:orthophosphate ribosyltransferase (EC 2.4.2.1, 2.4.2.4), encoded by WP_087225751.1.
- H2O + H+ + Guanine => NH3 + XAN in the cytosol. Guanine aminohydrolase (EC 3.5.4.3), encoded by WP_087221336.1.
- Xanthosine + H2O <=> D-Ribose + XAN in the cytosol. Xanthosine ribohydrolase (EC 3.2.2.1, 3.2.2.8), encoded by WP_242970264.1.
- H2O + Inosine <=> D-Ribose + HYXN in the cytosol. Inosine ribohydrolase (EC 3.2.2.1, 3.2.2.2, 3.2.2.8), encoded by WP_242970264.1.
- H2O + Guanosine <=> D-Ribose + Guanine in the cytosol. Guanosine ribohydrolase (EC 3.2.2.1, 3.2.2.8), encoded by WP_242970264.1.
- PRPP + HYXN => IMP + PPi + H+ in the cytosol. IMP:diphosphate phospho-D-ribosyltransferase (EC 2.4.2.8), encoded by WP_087219795.1.
- GTP + L-Aspartate + IMP => Phosphate + GDP + 2 H+ + Adenylosuccinate in the cytosol. IMP:L-aspartate ligase (GDP-forming) (EC 6.3.4.4), encoded by WP_087222673.1.
- Adenylosuccinate <=> AMP + Fumarate in the cytosol. N6-(1,2-dicarboxyethyl)AMP AMP-lyase (fumarate-forming) (EC 4.3.2.2), encoded by WP_087222671.1 or WP_087222671.1.
- SAICAR <=> H+ + Fumarate + AICAR in the cytosol. 1-(5'-Phosphoribosyl)-5-amino-4-(N-succinocarboxamide)-imidazole AMP-lyase (EC 4.3.2.2), encoded by WP_087222671.1.
- AICAR + PPi + H+ <=> 5-Amino-4-imidazolecarboxyamide + PRPP in the cytosol. 1-(5'-Phosphoribosyl)-5-amino-4-imidazolecarboxamide:pyrophosphate phosphoribosyltransferase (EC 2.4.2.7), encoded by WP_087225359.1.
- PRPP + Adenine => PPi + AMP + H+ in the cytosol. AMP:diphosphate phospho-D-ribosyltransferase (EC 2.4.2.7, 2.4.2.8), encoded by WP_087225359.1.
- H2O + L-Glutamine + PRPP => 5-Phosphoribosylamine + PPi + L-Glutamate + H+ in the cytosol. 5-phosphoribosylamine:diphosphate phospho-alpha-D-ribosyltransferase (glutamate-amidating) (EC 2.4.2.14), encoded by WP_087222767.1 or WP_087223385.1.
- ATP + Glycine + 5-Phosphoribosylamine => ADP + Phosphate + H+ + GAR in the cytosol. 5-Phospho-D-ribosylamine:glycine ligase (ADP-forming) (EC 6.3.4.13), encoded by WP_087224128.1.
- 10-Formyltetrahydrofolate + GAR <=> H+ + Tetrahydrofolate + N-Formyl-GAR in the cytosol. 10-Formyltetrahydrofolate:5'-phosphoribosylglycinamide formyltransferase (EC 2.1.2.2), encoded by WP_087224126.1.
- 10-Formyltetrahydrofolate + AICAR <=> Tetrahydrofolate + FAICAR in the cytosol. 10-Formyltetrahydrofolate:5'-phosphoribosyl-5-amino-4-imidazolecarboxamide formyltransferase (EC 2.1.2.3), encoded by WP_087222701.1.
- H2O + IMP <=> FAICAR in the cytosol. IMP 1,2-hydrolase (decyclizing) (EC 2.1.2.3, 3.5.4.10), encoded by WP_087222699.1.
- H2O + ATP + L-Glutamine + N-Formyl-GAR => ADP + Phosphate + L-Glutamate + H+ + 5'-Phosphoribosylformylglycinamidine in the cytosol. 5'-Phosphoribosylformylglycinamide:L-glutamine amido-ligase (ADP-forming) (EC 6.3.5.3), encoded by WP_087221779.1 and WP_087221779.1.
- 5'-Phosphoribosylformylglycinamidine + ATP => AIR + ADP + Phosphate + H+ in the cytosol. 2-(Formamido)-N1-(5-phosphoribosyl)acetamidine cyclo-ligase (ADP-forming) (EC 6.3.3.1), encoded by WP_087224124.1.
- PRPP + XAN => PPi + H+ + XMP in the cytosol. XMP:pyrophosphate phosphoribosyltransferase (EC 2.4.2.22, 2.4.2.8), encoded by WP_087222777.1.
- H2O + XMP => Phosphate + Xanthosine in the cytosol. Xanthosine 5'-phosphate phosphohydrolase (EC 3.1.3.5), encoded by WP_087223002.1 or WP_162610642.1.
- Phosphate + Xanthosine <=> XAN + Ribose 1-phosphate in the cytosol. Xanthosine:orthophosphate ribosyltransferase (EC 2.4.2.-, 2.4.2.1), encoded by WP_087225751.1.
- Phosphate + Inosine <=> Ribose 1-phosphate + HYXN in the cytosol. inosine:phosphate alpha-D-ribosyltransferase (EC 2.4.2.1, 2.4.2.15), encoded by WP_087225751.1.
- Deoxyinosine + Phosphate <=> HYXN + deoxyribose-1-phosphate in the cytosol. Deoxyinosine:orthophosphate ribosyltransferase (EC 2.4.2.1, 2.4.2.4), encoded by WP_087225751.1.
- Deoxyadenosine + Phosphate <=> Adenine + deoxyribose-1-phosphate in the cytosol. Deoxyadenosine:orthophosphate ribosyltransferase (EC 2.4.2.1), encoded by WP_087225751.1.
- Phosphate + Adenosine <=> Adenine + Ribose 1-phosphate in the cytosol. Adenosine:phosphate alpha-D-ribosyltransferase (EC 2.4.2.1), encoded by WP_087225751.1.
- H2O + NAD + IMP <=> NADH + H+ + XMP in the cytosol. IMP:NAD+ oxidoreductase (EC 1.1.1.205), encoded by WP_087222697.1.
- H2O + IMP => Phosphate + Inosine in the cytosol. Inosine 5'-monophosphate phosphohydrolase (EC 3.1.3.5, 3.1.3.99), encoded by WP_162610642.1 or WP_087223002.1.
- Guanosine 3',5'-bis(diphosphate) + H2O => GDP + PPi in the cytosol. guanosine-3',5'-bis(diphosphate) 3'-diphosphohydrolase (EC 3.1.7.2), encoded by WP_242970349.1.
- ITP + H2O => PPi + 2 H+ + IMP in the cytosol. Inosine 5'-triphosphate pyrophosphohydrolase (EC 3.6.1.-, 3.6.1.19, 3.6.1.8), encoded by WP_275532209.1.
- ATP + AMP + H+ <=> 2 ADP in the cytosol. ATP:AMP phosphotransferase (EC 2.7.4.3), encoded by WP_087222621.1.
- dGMP + H2O => Deoxyguanosine + Phosphate in the cytosol. 2'-Deoxyguanosine 5'-monophosphate phosphohydrolase (EC 3.1.3.5), encoded by WP_087223002.1 or WP_162610642.1.
- H2O + dGTP <=> Deoxyguanosine + Triphosphate in the cytosol. dGTP triphosphohydrolase (EC 3.1.5.1), encoded by WP_140398277.1.
- GTP + trdrd => H2O + dGTP + trdox in the cytosol. 2'-Deoxyguanosine 5'-triphosphate:oxydized-thioredoxin 2'-oxidoreductase (EC 1.17.4.2), encoded by WP_087219289.1 or WP_087224535.1.
- dGTP + Pyruvate <=> dGDP + Phosphoenolpyruvate + H+ in the cytosol. dGTP:pyruvate 2-O-phosphotransferase (EC 2.7.1.40), encoded by WP_087218916.1.
- Pyruvate + dATP <=> Phosphoenolpyruvate + H+ + dADP in the cytosol. dATP:pyruvate 2-O-phosphotransferase (EC 2.7.1.40), encoded by WP_087218916.1.
- dAMP + ATP + H+ <=> ADP + dADP in the cytosol. ATP:dAMP phosphotransferase (EC 2.7.4.11, 2.7.4.3), encoded by WP_087222621.1.
- ATP + H+ + dGMP <=> ADP + dGDP in the cytosol. ATP:(d)GMP phosphotransferase (EC 2.7.4.12, 2.7.4.8), encoded by WP_087220688.1.
- H2O + AMP => Adenosine + Phosphate in the cytosol. Adenosine 5'-monophosphate phosphohydrolase (EC 3.1.3.5), encoded by WP_162610642.1.
- AppppA + H2O <=> ATP + AMP + H+ in the cytosol. P1,P4-bis(5'-adenosyl)-tetraphosphate adenylohydrolase (EC 3.6.1.17, 3.6.1.61), encoded by WP_087220560.1.
- 5-phosphoribosyl-5-carboxyaminoimidazole <=> 5'-Phosphoribosyl-4-carboxy-5-aminoimidazole in the cytosol. 5-carboxyamino-1-(5-phospho-D-ribosyl)imidazole carboxymutase (EC 5.4.99.18), encoded by WP_087224122.1.
- 5'-Phosphoribosyl-4-carboxy-5-aminoimidazole + ATP + L-Aspartate => SAICAR + ADP + Phosphate + H+ in the cytosol. 1-(5-Phosphoribosyl)-5-amino-4-carboxyimidazole:L-aspartate ligase (ADP-forming) (EC 6.3.2.6), encoded by WP_087225544.1.
- ADPribose + H2O => AMP + 2 H+ + ribose-5-phosphate in the cytosol. ADPribose ribophosphohydrolase (EC 3.6.1.-, 3.6.1.13, 3.6.1.21), encoded by WP_087222363.1.
- ADP + trdrd => H2O + dADP + trdox in the cytosol. 2'-Deoxyadenosine 5'-diphosphate:oxidized-thioredoxin 2'-oxidoreductase (EC 1.17.4.1), encoded by WP_087225647.1.
- Pyruvate + GTP => GDP + Phosphoenolpyruvate + H+ in the cytosol. GTP:pyruvate 2-O-phosphotransferase (EC 2.7.1.40), encoded by WP_087218916.1.
- ATP + GTP => Guanosine 5'-triphosphate,3'-diphosphate + AMP + 2 H+ in the cytosol. ATP:GTP 3'-diphosphotransferase (EC 2.7.6.5), encoded by WP_087220516.1 or WP_087224345.1 or WP_087218272.1 or WP_242970349.1.
- H2O + GTP => Phosphate + GDP + H+ in the cytosol. GTP phosphohydrolase (vesicle-releasing) (EC 3.6.1.15, 3.6.1.5, 3.6.5.1), encoded by WP_087219413.1 or WP_087217975.1.
- H2O + dAMP => Phosphate + Deoxyadenosine in the cytosol. 2'-Deoxyadenosine 5'-monophosphate phosphohydrolase (EC 3.1.3.5), encoded by WP_087223002.1 or WP_162610642.1.
- GDP + trdrd => H2O + dGDP + trdox in the cytosol. 2'-Deoxyguanosine 5'-diphosphate:oxidized-thioredoxin 2'-oxidoreductase (EC 1.17.4.1), encoded by WP_087225647.1 or WP_087219866.1 or WP_087222526.1.
- ATP + CO2 + NH3 <=> ADP + 2 H+ + Carbamoylphosphate in the cytosol. ATP:carbamate phosphotransferase (EC 2.7.2.2), encoded by WP_087219384.1.
- dITP + H2O => dIMP + PPi + 2 H+ in the cytosol. 2'-Deoxyinosine-5'-triphosphate pyrophosphohydrolase (EC 3.6.1.-, 3.6.1.19), encoded by WP_275532209.1.
- ATP + trdrd => H2O + dATP + trdox in the cytosol. 2'-Deoxyadenosine 5'-triphosphate:oxydized-thioredoxin 2'-oxidoreductase (EC 1.17.4.2), encoded by WP_087219289.1 or WP_087224535.1.
- 5-Hydroxy-2-oxo-4-ureido-2,5-dihydro-1H-imidazole-5-carboxylate => (R)-Allantoin + CO2 in the cytosol. rxn04457, no gene assigned.
- ATP + GDP => ADP + GTP in the cytosol. ATP:GDP phosphotransferase (EC 2.7.4.6), no gene assigned.